Alternate Carbon and Nitrogen source, Dipeptide Metabolism in an organism or community that the file does not name
Subsystem of GCF_916862475 (apachecolab/GEM-Generation-Pipeline), a genome-scale metabolic model of an organism or community that the file does not name. It holds 14 reactions and 1 gene.
The model file names no subsystems; reactions are grouped by the subsystem or pathway that their identifiers have in BiGG, VMH, KEGG or MetaCyc, so a group may be only a fragment of its pathway.

reaction | equation | compartment | EC | gene rule | PMID
1P2CBXLCYCL: 1 Pyrroline 2 carboxylate cyclation | 5-Amino-2-oxopentanoate <-> 1-Pyrroline-2-carboxylate + H2O + H+ | cytosol | - | none (spontaneous) | -
AMPTASEAH: Aminopeptidase  Ala His | L alaninylhistidine + H2O -> L-Alanine + L-Histidine | cytosol | - | WP_228942442.1 | -
AMPTASEAL: Aminopeptidase  Ala Leu | L alaninylleucine + H2O -> L-Alanine + L-Leucine | cytosol | - | WP_228942442.1 | -
LEULEULAPc: Hydrolysis of Leucylleucine in the small intestine for cellular uptake | H2O + Leucylleucine <-> 2 L-Leucine | cytosol | 3.4.13 | WP_228942442.1 | -
AMPTASEAT: Aminopeptidase  Ala Thr | L alaninylthreonine + H2O -> L-Alanine + L-Threonine | cytosol | - | WP_228942442.1 | -
AMPTASEATRP: Aminopeptidase  Ala Trp | L alaninyltryptophan + H2O -> L-Alanine + L-Tryptophan | cytosol | - | WP_228942442.1 | -
AMPTASEGGLN: Aminopeptidase  Gly Gln | L glycinylglutamine + H2O -> L-Glutamine + Glycine | cytosol | - | WP_228942442.1 | -
AMPTASEGGLU: Aminopeptidase  Gly Glu | L glycinylglutamate + H2O -> L-Glutamate + Glycine | cytosol | - | WP_228942442.1 | -
AMPTASEGM: Aminopeptidase  Gly Met | L Glycinylmethionine + H2O -> Glycine + L-Methionine | cytosol | - | WP_228942442.1 | -
AMPTASEGS: Aminopeptidase  Gly Ser | L glycinylserine + H2O -> Glycine + L-Serine | cytosol | - | WP_228942442.1 | -
AMPTASEHG: Aminopeptidase  His Gly | H2O + L histidinylglycine -> Glycine + L-Histidine | cytosol | - | WP_228942442.1 | -
AMPTASEHH: Aminopeptidase  His His | H2O + L histidinylhistidine -> 2 L-Histidine | cytosol | - | WP_228942442.1 | -
GLYGLYCNc: Hydrolysis of glycylycine for uptake | Glycylglycine + H2O -> 2 Glycine | cytosol | - | WP_228942442.1 | -
GLYPHEHYc: Hydrolysis of glycylphenylalanine | Glycylphenylalanine + H2O -> Glycine + L-Phenylalanine | cytosol | 3.4.11.2 | WP_228942442.1 | -